Cysteine Metabolism in Escherichia coli str. K-12 substr. MG1655
Subsystem of m9-EX_glyc_e:5.0-deletion_Ar1Context_Model (extrevaro/e-merlin), a genome-scale metabolic model of Escherichia coli str. K-12 substr. MG1655. It holds 12 reactions and 24 genes.
The model file names no subsystems; reactions are grouped by the subsystem or pathway that their identifiers have in BiGG, VMH, KEGG or MetaCyc, so a group may be only a fragment of its pathway.

reaction | equation | compartment | EC | gene rule | PMID
AMPTASECG: Alanyl aminopeptidase (cys-gly) | Cys Gly C5H10N2O3S + H2O => L-Cysteine + Glycine | cytosol | 3.4.11.1, 3.4.11.2, 3.4.11.23 | pepD [b0237] or pepN [b0932] or pepB [b2523] or pepA [b4260] | -
CYSDS: Cysteine Desulfhydrase | L-Cysteine + H2O => Hydrogen sulfide + Ammonium + Pyruvate | cytosol | 4.4.1.1, 4.4.1.28, 4.4.1.8 | metC [b3008] or tnaA [b3708] | -
CYSS: Cysteine synthase | O-Acetyl-L-serine + Hydrogen sulfide => Acetate + L-Cysteine + H+ | cytosol | 2.5.1.47, 2.5.1.65 | cysK [b2414] or cysM [b2421] | -
CYSDDS: D-cysteine desulfhydrase | D-Cysteine + H2O => Hydrogen sulfide + Ammonium + Pyruvate | cytosol | 4.4.1.15 | dcyD [b1919] | -
MCPST: 3-mercaptopyruvate sulfurtransferase | Hydrogen cyanide + Mercaptopyruvate => H+ + Thiocyanate + Pyruvate | cytosol | 2.8.1.2 | sseA [b2521] | -
SADT2: Sulfate adenyltransferase | ATP C10H12N5O13P3 + GTP C10H12N5O14P3 + H2O + Sulfate => Adenosine 5'-phosphosulfate + GDP C10H12N5O11P2 + Phosphate + Diphosphate | cytosol | 2.7.7.4 | cysN [b2751] and cysD [b2752] | -
ADSK: Adenylyl-sulfate kinase | Adenosine 5'-phosphosulfate + ATP C10H12N5O13P3 => ADP C10H12N5O10P2 + H+ + 3'-Phosphoadenylyl sulfate | cytosol | 2.7.1.25 | cysC [b2750] | -
PAPSR: Phosphoadenylyl-sulfate reductase (thioredoxin) | 3'-Phosphoadenylyl sulfate + Reduced thioredoxin => 2 H+ + Adenosine 3',5'-bisphosphate + Oxidized thioredoxin + Sulfite | cytosol | 1.8.4.8 | (trxC [b2582] and cysH [b2762]) or (cysH [b2762] and trxA [b3781]) | -
BPNT: 3',5'-bisphosphate nucleotidase | H2O + Adenosine 3',5'-bisphosphate => AMP C10H12N5O7P + Phosphate | cytosol | 3.1.3.7, 3.1.3.97 | cysQ [b4214] | -
SULR: Sulfite reductase (NADPH2) | 5 H+ + 3 NADPH + Sulfite => 3 H2O + Hydrogen sulfide + 3 NADP+ | cytosol | 1.8.1.2 | cysI [b2763] and cysJ [b2764] | -
PAPSR2: Phosphoadenylyl-sulfate reductase (glutaredoxin) | Glutaredoxin (reduced) + 3'-Phosphoadenylyl sulfate => Glutaredoxin (oxidized) + 2 H+ + Adenosine 3',5'-bisphosphate + Sulfite | cytosol | 1.8.4.8 | (grxA [b0849] and cysH [b2762]) or (grxB [b1064] and cysH [b2762]) or (grxD [b1654] and cysH [b2762]) or (cysH [b2762] and grxC [b3610]) | -
SERAT: Serine O-acetyltransferase | Acetyl-CoA + L-Serine <=> O-Acetyl-L-serine + CoA | cytosol | 2.3.1.30 | cysE [b3607] | -

Genes: cysC, pepD, pepN, pepB, pepA, cysQ, dcyD, metC, tnaA, cysK, cysM, sseA, trxC, cysH, trxA, grxA, grxB, grxD, grxC, cysN, cysD, cysE, cysI, cysJ